Pyruvate metabolism in an organism or community that the file does not name
Subsystem of bin_151 (msysbio/microbetag), a genome-scale metabolic model of an organism or community that the file does not name. It holds 11 reactions and 11 genes.
The model file names no subsystems; reactions are grouped by the subsystem or pathway that their identifiers have in BiGG, VMH, KEGG or MetaCyc, so a group may be only a fragment of its pathway.

1. Acetate kinase (ACKr), EC 2.7.2.1, 2.7.2.15
   Acetate + ATP ⇌ Acetyl phosphate + ADP  (cytosol)
   Genes: c_000000190890_3
   Rhea 11352, 11353; KEGG R00315; MetaNetX MNXR95269

2. Phosphotransacetylase (PTAr), EC 2.3.1.8
   Acetyl-CoA + Phosphate ⇌ Acetyl phosphate + CoA  (cytosol)
   Genes: c_000000190890_4
   Rhea 19521, 19522; KEGG R00230; MetaNetX MNXR103319

3. Alcohol dehydrogenase (L-lactaldehyde) (ALCD22_L), EC 1.1.1.21, 1.1.1.6, 1.1.1.78
   L-Lactaldehyde + NAD+ ⇌ H+ + Methylglyoxal + NADH  (cytosol)
   KEGG R02531, R10715; MetaNetX MNXR95715

4. MLG
   Reduced glutathione + H+ + Methylglyoxal → S-lactoyl-glutathione  (cytosol)
   Genes: c_000000026400_12

5. SLGH
   H2O + S-lactoyl-glutathione → Reduced glutathione + 2 H+ + D-Lactate  (cytosol)
   Genes: c_000000067759_4

6. D-lactate dehydrogenase (LDH_D), EC 1.1.1.28
   D-Lactate + NAD+ ⇌ H+ + NADH + Pyruvate  (cytosol)
   Genes: c_000000148928_6
   Rhea 16369, 16370; KEGG R00704; MetaNetX MNXR101037

7. Pyruvate formate lyase (PFL), EC 2.3.1.54
   CoA + Pyruvate → Acetyl-CoA + Formate  (cytosol)
   Genes: c_000001194341_2
   Rhea 11844, 11845; KEGG R00212; MetaNetX MNXR102514

8. Lactate racemase (LacR), EC 5.1.2.1
   L-Lactate ⇌ D-Lactate  (cytosol)
   Genes: c_000000098716_1
   Rhea 10960, 10961; KEGG R01450; MetaNetX MNXR101281

9. Sodium transport out via ABC system (NAabcO), EC 3.6.3.15, 3.6.3.7
   ATP [cytosol] + H2O [cytosol] + Sodium [cytosol] → ADP [cytosol] + H+ [cytosol] + Sodium [extracellular space] + Phosphate [cytosol]
   Genes: c_000000222645_3
   Rhea 14633, 14634; MetaNetX MNXR101802

10. Oxaloacetate decarboxylase (OAADC), EC 1.1.1.38, 1.1.1.40, 4.1.1.3
   H+ + Oxaloacetate → CO2 + Pyruvate  (cytosol)
   Genes: c_000000072017_5 or c_000000753301_1 or (c_000000072017_5 and c_000000072017_6)
   Rhea 15641, 15642; KEGG R00217; MetaNetX MNXR102097

11. Oxaloacetate decarboxylase sodium pump (OAADCS)
   H+ [cytosol] + 2 Sodium [cytosol] + Oxaloacetate [cytosol] → CO2 [cytosol] + 2 Sodium [periplasm] + Pyruvate [cytosol]
   Genes: c_000000072017_5 and c_000000072017_6
   MetaNetX MNXR102098

Genes: c_000000190890_3, c_000000148928_6, c_000000098716_1, c_000000026400_12, c_000000222645_3, c_000000072017_5, c_000000753301_1, c_000000072017_6, c_000001194341_2, c_000000190890_4, c_000000067759_4